Organism: Caenorhabditis elegans
Category: Metabolite Pathway / Metabolic

Summary:
Phosphatidylcholines (PC) are a class of phospholipids that incorporate a phosphocholine headgroup into a diacylglycerol backbone. They are the most abundant phospholipid in eukaryotic cell membranes and has both structural and signalling roles. In eukaryotes, there exist two phosphatidylcholine biosynthesis pathways: the Kennedy pathway and the methylation pathway. The Kennedy pathway begins with the direct phosphorylation of free choline into phosphocholine followed by conversion into CDP-choline and subsequently phosphatidylcholine. It is the major synthesis route in animals. In the visualization, all enzymes that are dark green in colour are membrane-localized. The first reaction of the Kennedy pathway involves the cytosol-localized enzyme choline/ethanolamine kinase catalyzing the conversion of choline into phosphocholine. Second, choline-phosphate cytidylyltransferase, localized to the endoplasmic reticulum membrane, catalyzes the conversion of phosphocholine to CDP-choline. Last, choline/ethanolaminephosphotransferase catalyzes phosphatidylcholine biosynthesis from CDP-choline. It requires either magnesium or manganese ions as cofactors. A parallel Kennedy pathway forms phosphatidylethanolamine from ethanolamine. Phosphatidylethanolamines (PE) are a class of phospholipids that incorporate a phosphoric acid headgroup into a diacylglycerol backbone. They are the second most abundant phospholipid in eukaryotic cell membranes, and contrary to phosphatidylcholine, they are concentrated with phosphatidylserine in the cell membrane's inner leaflet. Phosphatidylethanolamine is also synthesized from phosphatidylserine at the mitochondrial inner membrane by phosphatidylserine decarboxylase. Phosphatidylserine, itself, is synthesized using a base-exchange reaction with phosphatidylcholine. This reaction is catalyzed by phosphatidylserine synthase which is located in the endoplasmic reticulum membrane.

Steps:
1. Ethanolamine + Adenosine triphosphate => Adenosine diphosphate + Hydrogen Ion + O-Phosphoethanolamine; catalyst: Putative choline kinase B3 (ckb-3); EC 2.7.1.82
2. Cytidine triphosphate + O-Phosphoethanolamine => CDP-Ethanolamine + Pyrophosphate; catalyst: Phosphocholine CYtidylylTransferase (pcyt-2.1); EC 2.7.7.14
3. CDP-Ethanolamine + DG(i-17:0/20:0/0:0) => Cytidine monophosphate + PE(i-17:0/20:0); catalyst: Choline/EthanolaminePhosphoTransferase (cept-1)
4. Transport: PE(i-17:0/20:0) [Endoplasmic Reticulum Membrane] => PE(i-17:0/20:0) [Mitochondrial Inner Membrane]
5. Transport: PS(i-17:0/20:0) [Endoplasmic Reticulum Membrane] => PS(i-17:0/20:0) [Mitochondrial Inner Membrane]
6. PS(i-17:0/20:0) => Carbon dioxide + PE(i-17:0/20:0); catalyst: Phosphatidylserine decarboxylase proenzyme, mitochondrial (psd-1)
7. Choline + Adenosine triphosphate => Adenosine diphosphate + Phosphorylcholine; catalyst: Putative choline kinase B3 (ckb-3)
8. Cytidine triphosphate + Phosphorylcholine => CDP-Choline + Pyrophosphate; catalyst: Putative choline-phosphate cytidylyltransferase (pcyt-1); EC 2.7.7.15
9. DG(i-17:0/20:0/0:0) + CDP-Choline => Cytidine monophosphate + Hydrogen Ion + PC(i-17:0/20:0); catalyst: Choline/EthanolaminePhosphoTransferase (cept-1)
10. L-Serine + PC(i-17:0/20:0) => Choline + PS(i-17:0/20:0); catalyst: PhosphatidylSerine SYnthase (pssy-1); EC 2.7.8.-

Proteins:
PhosphatidylSerine SYnthase (pssy-1, Q09643); Phosphocholine CYtidylylTransferase (pcyt-2.1, X5LPX5); Putative choline-phosphate cytidylyltransferase (pcyt-1, P49583); Phosphatidylserine decarboxylase proenzyme, mitochondrial (psd-1, Q10949); Choline/EthanolaminePhosphoTransferase (cept-1, G5EC09); Putative choline kinase B3 (ckb-3, P46560)

Metabolites:
Adenosine diphosphate; Adenosine triphosphate; CDP-Choline; CDP-Ethanolamine; Carbon dioxide; Choline; Cytidine monophosphate; Cytidine triphosphate; DG(i-17:0/20:0/0:0); Ethanolamine; Hydrogen Ion; L-Serine; O-Phosphoethanolamine; PC(i-17:0/20:0); PE(i-17:0/20:0); PS(i-17:0/20:0); Phosphorylcholine; Pyrophosphate

References:
PMID 28978773, PMID 26121959, PMID 9851916, PMID 12758145

Pathway: Phosphatidylcholine/Phosphatidylethanolamine Biosynthesis PC(i-17:0/20:0) | PE(i-17:0/20:0) (SMP0100191, PW101218)